Hexuronide and Hexuronate Degradation (SMP0447906)

Organism: Bacteroides sp. 2_1_33B
Category: Metabolite Pathway / Metabolic
Propagated by homology from SMP0000854

Summary:
Beta-D-glucuronosides, D-glucuronate and D-fructuronate can be used as a source of carbon for E.coli. They are imported into E.coli's periplasmic space by membrane-associated protein (UidC/gusC), and are further imported into cytoplasm by hydrogen symporter. Beta-glucuronides undergoes hydrolysis by beta-D-glucuronidase to form D-glucuronate. D-glucuronate is isomerized by D-glucuronate isomerase to form D-fructuronate. D-fructuronate is further reduced to D-mannonate by D-mannonate oxidoreductase. D-mannonate dehydratase dehydrated to yield 2-dehydro-3-deoxy-D-gluconate. At this point, a common enzyme, 2-keto-3-deoxygluconokinase, phosphorylates 2-dehydro-3-deoxy-D-gluconate to yield 2-dehydro-3-deoxy-D-gluconate-6-phosphate. This product is then process by KHG/KDPG aldolase which in turn produces D-Glyceraldehyde 3-phosphate and Pyruvic Acid which then go into their respective sub pathways: glycolysis and pyruvate dehydrogenase. The pathway can also start from 3 other points: a hydrogen ion symporter (gluconate/fructuronate transporter GntP) of D-fructuronate, a hydrogen ion symporter (Hexuronate transporter) of aldehydo-D-galacturonate that spontaneously turns into D-tagaturonate. This compound can also be obtained by the reaction of aldehydo-L-galactonate with a NAD dependent l-galactonate oxidoreductase resulting in the release of NADH, hydrogen ion. Tagaturonate then undergoes an NADH-dependent reduction to D-altronate through an altronate oxidoreductase. D-altronate undergoes dehydration to yield 2-dehydro-3-deoxy-D-gluconate, the third and last point where the reaction can start from a hydrogen symporter of a 2-dehydro-3-deoy-D-gluconate.